AGORA2 Escherichia coli 8 0586: Butanoate metabolism
Organism: Escherichia coli 8 0586
8 reactions and 7 genes.

1. (S)-3-Hydroxybutanoyl-coa[c] 3-epimerase (3HBCOAE), EC 5.1.2.3
   (S)-3-hydroxybutanoyl-CoA(4-) <-> (R)-3-hydroxybutanoyl-CoA(4-)  (cytosol)
   Genes: (BD70_RS26635 or BD70_RS18130) or (BD70_RS18130 or BD70_RS26635)

2. Acetyl-CoA:acetoacetyl-CoA transferase, reversible (ACACCTr), EC 2.8.3.8
   Acetoacetyl-CoA + Acetate <-> Acetoacetate + Acetyl-CoA  (cytosol)
   Genes: BD70_RS13320 and BD70_RS13320

3. Acetyl-CoA:butyrate-CoA transferase, reversible (BUTCTr), EC 2.8.3.8
   Acetate + Butanoyl-CoA <-> Acetyl-CoA + Butyrate  (cytosol)
   Genes: BD70_RS13320 and BD70_RS13320

4. glutaryl-CoA dehydrogenase (GLUTCOADH2), EC 1.3.8.6
   FAD + glutaryl-CoA(5-) + H+ -> crotonoyl-CoA(4-) + CO2 + FADH2  (cytosol)

5. acyl-CoA dehydrogenase (butanoyl-CoA) (ACOAD1), EC 1.3.8.1
   crotonoyl-CoA(4-) + H+ + NADH <-> Butanoyl-CoA + NAD+  (cytosol)
   Genes: BD70_RS02690

6. malate decarboxylating oxidoreductase (decarboxylating) (MALDDH), EC 1.1.1.83
   D-Malate + NAD+ -> CO2 + NADH + Pyruvate  (cytosol)
   Genes: BD70_RS13895 and BD70_RS13895

7. succinate-semialdehyde dehydrogenase (NAD), reversible (SSALxr), EC 1.2.1.16, 1.2.1.24
   H2O + NAD+ + Succinic semialdehyde <-> 2 H+ + NADH + Succinate  (cytosol)
   Genes: BD70_RS12085

8. succinate-semialdehyde dehydrogenase (NADP), reversible (SSALyr), EC 1.2.1.16
   H2O + NADP+ + Succinic semialdehyde <-> 2 H+ + NADPH + Succinate  (cytosol)
   Genes: BD70_RS20000